Path2Models BMID000000141298: Arginine and proline metabolism
Organism: Prochlorococcus marinus (strain MIT 9215)
33 reactions and 23 genes.
The model assigns no subsystems; reactions are grouped by the KEGG pathway of their KEGG reaction, so a group may be only a fragment of its pathway. Arrows are two-way because the pipeline did not curate directions.

- L-argininium(1+) + fumarate(2-) <=> (N(omega)-L-arginino)succinate(1-) in the intracellular. 2-(Nomega-L-arginino)succinate arginine-lyase (fumarate-forming) (EC 4.3.2.1), encoded by P9215_00111.
- H(+) + diphosphate(3-) + AMP + (N(omega)-L-arginino)succinate(1-) <=> L-citrulline zwitterion + ATP + L-aspartate(1-) in the intracellular. L-Citrulline:L-aspartate ligase (AMP-forming) (EC 6.3.4.5), encoded by P9215_19801.
- H(+) + L-citrulline zwitterion + phosphate <=> L-ornithinium(1+) + carbamoyl phosphate(2-) in the intracellular. Carbamoyl-phosphate:L-ornithine carbamoyltransferase (EC 2.1.3.3), encoded by P9215_14881.
- L-ornithinium(1+) + N-acetyl-L-glutamate(2-) <=> N(2)-acetyl-L-ornithine zwitterion + L-glutamate in the intracellular. N2-Acetyl-L-ornithine:L-glutamate N-acetyltransferase (EC 2.3.1.35), encoded by P9215_00601.
- 2-oxoglutarate + N(2)-acetyl-L-ornithine zwitterion <=> 2-acetamido-5-oxopentanoate + L-glutamate in the intracellular. N2-Acetyl-L-ornithine:2-oxoglutarate aminotransferase (EC 2.6.1.11), encoded by P9215_15301.
- H(+) + N-acetyl-L-gamma-glutamyl phosphate(3-) + NADPH <=> 2-acetamido-5-oxopentanoate + NADP(+) + phosphate in the intracellular. N-acetyl-L-glutamate-5-semialdehyde:NADP+ 5-oxidoreductase (phosphrylating) (EC 1.2.1.38), encoded by P9215_10001.
- 2 H(+) + (S)-1-pyrroline-5-carboxylate + NADPH <=> L-proline + NADP(+) in the intracellular. L-Proline:NADP+ 5-oxidoreductase (EC 1.5.1.2), encoded by P9215_04731.
- H(+) + H(+) + NADPH + 1-pyrroline-3-hydroxy-5-carboxylate <=> NADP(+) + trans-4-hydroxy-L-proline zwitterion in the intracellular. trans-4-Hydroxy-L-proline:NADP+ 5-oxidoreductase (EC 1.5.1.12, 1.5.1.2), encoded by P9215_04731.
- H(+) + H(+) + NADH(2-) + 1-pyrroline-3-hydroxy-5-carboxylate <=> NAD(+) + trans-4-hydroxy-L-proline zwitterion in the intracellular. trans-4-Hydroxy-L-proline:NAD+ 5-oxidoreductase (EC 1.5.1.12, 1.5.1.2), encoded by P9215_04731.
- H(+) + FADH2 + 1-pyrroline-3-hydroxy-5-carboxylate <=> trans-4-hydroxy-L-proline zwitterion + FAD in the intracellular. trans-4-Hydroxy-L-proline:(acceptor) oxidoreductase (EC 1.5.-.-, 1.5.1.12, 1.5.99.8), encoded by P9215_04731.
- H(+) + H(+) + NADH(2-) + (S)-1-pyrroline-5-carboxylate <=> L-proline + NAD(+) in the intracellular. L-Proline:NAD+ 5-oxidoreductase (EC 1.5.1.2, 1.5.99.8), encoded by P9215_04731.
- H2O + NAD(+) + L-glutamate <=> H(+) + NADH(2-) + NH4(+) + 2-oxoglutarate in the intracellular. L-glutamate:NAD+ oxidoreductase (deaminating) (EC 1.4.1.2, 1.4.1.3, 1.4.1.4), encoded by P9215_07591.
- 2-oxoglutarate + 4-hydroxy-L-glutamate(1-) <=> L-glutamate + D-4-hydroxy-2-oxoglutarate in the intracellular. L-erythro-4-hydroxyglutamate:2-oxoglutarate aminotransferase (EC 2.6.1.1, 2.6.1.23), encoded by P9215_07591.
- pyruvate + glyoxylate <=> D-4-hydroxy-2-oxoglutarate in the intracellular. D-4-Hydroxy-2-oxoglutarate glyoxylate-lyase (EC 4.1.1.3, 4.1.2.14, 4.1.3.16), encoded by P9215_02471.
- 4-hydroxy-L-glutamate(1-) + oxaloacetate <=> D-4-hydroxy-2-oxoglutarate + D-aspartate(1-) in the intracellular. D-Aspartate:2-oxoglutarate aminotransferase (EC 2.6.1.21), encoded by P9215_07591.
- H(+) + L-glutamine zwitterion + ADP + phosphate <=> NH4(+) + ATP + L-glutamate in the intracellular. L-Glutamate:ammonia ligase (ADP-forming) (EC 6.3.1.2), encoded by P9215_09701.
- H(+) + CoA + N-acetyl-L-glutamate(2-) <=> acetyl-CoA(4-) + L-glutamate in the intracellular. acetyl-CoA:L-glutamate N-acetyltransferase (EC 2.1.4.1, 2.3.1.1), encoded by P9215_00601.
- ATP + L-glutamate <=> L-gamma-glutamyl phosphate(2-) + ADP in the intracellular. ATP:L-glutamate 5-phosphotransferase (EC 2.7.2.11), encoded by P9215_08831.
- H(+) + L-gamma-glutamyl phosphate(2-) + NADPH <=> L-glutamic 5-semialdehyde zwitterion + NADP(+) + phosphate in the intracellular. L-glutamate-5-semialdehyde:NADP+ 5-oxidoreductase (phosphorylating) (EC 1.2.1.41), encoded by P9215_06721.
- H2O + NADP(+) + L-glutamate <=> H(+) + NH4(+) + 2-oxoglutarate + NADPH in the intracellular. L-Glutamate:NADP+ oxidoreductase (deaminating) (EC 1.4.1.13, 1.4.1.2, 1.4.1.3, 1.4.1.4), encoded by P9215_07591.
- 2 H(+) + urea + H2O <=> CO(2) + 2 NH4(+) in the intracellular. Urea amidohydrolase (EC 3.5.1.5), encoded by P9215_09231 or P9215_09241 or P9215_09251.
- H(+) + S-adenosyl-L-methionine <=> CO(2) + S-adenosylmethioninaminium in the intracellular. S-adenosyl-L-methionine carboxy-lyase [(5-deoxy-5-adenosyl)(3-aminopropyl)methylsulfonium-forming] (EC 4.1.1.50), encoded by P9215_18441.
- H(+) + spermidine(3+) + 5'-S-methyl-5'-thioadenosine <=> putrescine + S-adenosylmethioninaminium in the intracellular. S-adenosylmethioninamine:putrescine 3-aminopropyltransferase (EC 2.5.1.16), encoded by P9215_19581.
- H(+) + 5'-S-methyl-5'-thioadenosine + spermine(4+) <=> spermidine(3+) + S-adenosylmethioninaminium in the intracellular. S-adenosylmethioninamine:spermidine 3-aminopropyltransferase (EC 2.5.1.16, 2.5.1.22), encoded by P9215_19581.
- H2O + agmatinium(2+) <=> urea + putrescine in the intracellular. Agmatine amidinohydrolase (EC 3.5.3.11), encoded by P9215_19591.
- H(+) + L-argininium(1+) <=> CO(2) + agmatinium(2+) in the intracellular. L-arginine carboxy-lyase (agmatine-forming) (EC 4.1.1.19), encoded by P9215_00551.
- H(+) + creatinine + H2O <=> NH4(+) + N-methylhydantoin in the intracellular. Creatinine iminohydrolase (EC 3.5.4.1, 3.5.4.21), encoded by P9215_15331.
- H2O + L-glutamine zwitterion <=> NH4(+) + L-glutamate in the intracellular. L-Glutamine amidohydrolase (EC 1.4.1.13, 1.4.7.1, 3.5.1.2, 3.5.1.38, 4.3.3.6, 6.3.5.4, 6.3.5.5), encoded by P9215_09701.
- H2O + a peptide <=> L-proline + a peptide in the intracellular. R00135 (EC 3.4.11.5), encoded by P9215_03931.
- H(+) + AH2 + (S)-1-pyrroline-5-carboxylate <=> L-proline + an oxidized electron acceptor in the intracellular. L-proline:(acceptor) oxidoreductase (EC 1.5.99.8), encoded by P9215_04731.
- H2O + N(2)-acetyl-L-ornithine zwitterion <=> L-ornithinium(1+) + acetate in the intracellular. N2-Acetyl-L-ornithine amidohydrolase (EC 3.5.1.14, 3.5.1.16), encoded by P9215_00601.
- ATP + N-acetyl-L-glutamate(2-) <=> N-acetyl-L-gamma-glutamyl phosphate(3-) + ADP in the intracellular. ATP:N-acetyl-L-glutamate 5-phosphotransferase (EC 2.7.2.8), encoded by P9215_05811.
- creatinine + H2O <=> creatine zwitterion in the intracellular. Creatinine amidohydrolase (EC 3.5.2.10), encoded by P9215_06121.